One subsystem of KBase model GCF_001729485.1, a genome-scale metabolic model of Streptomyces lydicus: 25 reactions and 43 genes.
The model file names no subsystems; reactions are grouped by the subsystem or pathway that their identifiers have in BiGG, VMH, KEGG or MetaCyc, so a group may be only a fragment of its pathway.

1. (2S,3S)-3-hydroxy-2-methylbutanoyl-CoA:NAD+ oxidoreductase, EC 1.1.1.178, 1.1.1.35
   NAD + 2-methyl-3-hydroxy-butyryl-CoA ⇌ NADH + H+ + 2-Methylacetoacetyl-CoA  (cytosol)
   Genes: SL103_RS26175 and SL103_RS11550 and SL103_RS29015 and SL103_RS23785 and SL103_RS24350 and SL103_RS23430

2. acetyl-CoA:propanoyl-CoA 2-C-acetyltransferase, EC 2.3.1.16, 2.3.1.9
   Acetyl-CoA + Propionyl-CoA ⇌ CoA + 2-Methylacetoacetyl-CoA  (cytosol)
   Genes: SL103_RS22275 and SL103_RS25690 and SL103_RS28945 and SL103_RS23790 and SL103_RS03885 and SL103_RS26170 and SL103_RS15010 and SL103_RS26125

3. 2-methylpropanoyl-CoA:enzyme N6-(dihydrolipoyl)lysine S-(2-methylpropanoyl)transferase, EC 2.3.1.168
   Dihydrolipoamide + Isobutyryl-CoA ⇌ CoA + S-(2-Methylpropionyl)-dihydrolipoamide  (cytosol)
   Genes: SL103_RS08375 and SL103_RS00275 and SL103_RS00345 and SL103_RS14795

4. rxn07431, EC 1.2.4.4
   Lipoamide + 2-Methyl-1-hydroxypropyl-TPP ⇌ TPP + S-(2-Methylpropionyl)-dihydrolipoamide  (cytosol)
   Genes: SL103_RS00265 and SL103_RS00270

5. rxn07434, EC 1.2.4.4
   TPP + H+ + 3MOP → CO2 + 2-Methyl-1-hydroxybutyl-TPP  (cytosol)
   Genes: SL103_RS00265 and SL103_RS00270

6. rxn07435, EC 1.2.4.4
   Lipoamide + 2-Methyl-1-hydroxybutyl-TPP ⇌ TPP + S-(2-Methylbutanoyl)-dihydrolipoamide-E  (cytosol)
   Genes: SL103_RS00265 and SL103_RS00270

7. rxn07433, EC 1.2.4.4
   Lipoamide + 3-Methyl-1-hydroxybutyl-TPP ⇌ TPP + S-(3-Methylbutanoyl)-dihydrolipoamide-E  (cytosol)
   Genes: SL103_RS00265 and SL103_RS00270

8. rxn07430, EC 1.2.4.4
   TPP + H+ + 3-Methyl-2-oxobutanoate → CO2 + 2-Methyl-1-hydroxypropyl-TPP  (cytosol)
   Genes: SL103_RS00265 and SL103_RS00270

9. rxn07432, EC 1.2.4.4
   TPP + H+ + 4MOP → CO2 + 3-Methyl-1-hydroxybutyl-TPP  (cytosol)
   Genes: SL103_RS00265 and SL103_RS00270

10. 3-methylbutanoyl-CoA:enzyme N6-(dihydrolipoyl)lysine S-(3-methylbutanoyl)transferase, EC 2.3.1.168
   Dihydrolipoamide + Isovaleryl-CoA ⇌ CoA + S-(3-Methylbutanoyl)-dihydrolipoamide-E  (cytosol)
   Genes: SL103_RS08375 and SL103_RS00275 and SL103_RS00345 and SL103_RS14795

11. (S)-2-methylbutanoyl-CoA:enzyme N6-(dihydrolipoyl)lysine S-(2-methylbutanoyl)transferase, EC 2.3.1.168
   Dihydrolipoamide + 2-Methylbutyryl-CoA ⇌ CoA + S-(2-Methylbutanoyl)-dihydrolipoamide-E  (cytosol)
   Genes: SL103_RS08375 and SL103_RS00275 and SL103_RS00345 and SL103_RS14795

12. (S)-3-Hydroxy-3-methylglutaryl-CoA hydro-lyase (trans-3-methylglutaconyl-CoA-forming), EC 4.2.1.18
   HMG-CoA ⇌ H2O + 3-Methylglutaconyl-CoA  (cytosol)
   Genes: SL103_RS31970 and SL103_RS31020

13. 3-Methylcrotonoyl-CoA:carbon-dioxide ligase (ADP-forming), EC 6.4.1.4
   ATP + H2CO3 + Dimethylacryloyl-CoA ⇌ ADP + Phosphate + H+ + 3-Methylglutaconyl-CoA  (cytosol)
   Genes: SL103_RS05400 or (SL103_RS31985 and SL103_RS05405)

14. L-Isoleucine:2-oxoglutarate aminotransferase, EC 2.6.1.42
   2-Oxoglutarate + L-Isoleucine ⇌ L-Glutamate + 3MOP  (cytosol)
   Genes: SL103_RS28245

15. L-Valine:2-oxoglutarate aminotransferase, EC 2.6.1.42, 2.6.1.6
   2-Oxoglutarate + L-Valine ⇌ L-Glutamate + 3-Methyl-2-oxobutanoate  (cytosol)
   Genes: SL103_RS28245

16. L-Leucine:2-oxoglutarate aminotransferase, EC 2.6.1.42, 2.6.1.6, 2.6.1.67
   2-Oxoglutarate + L-Leucine ⇌ L-Glutamate + 4MOP  (cytosol)
   Genes: SL103_RS28245

17. L-leucine:NAD+ oxidoreductase(deaminating), EC 1.4.1.9
   H2O + NAD + L-Leucine ⇌ NADH + NH3 + H+ + 4MOP  (cytosol)
   Genes: SL103_RS01270

18. L-Valine:NAD+ oxidoreductase(deaminating), EC 1.4.1.-, 1.4.1.23, 1.4.1.9
   H2O + NAD + L-Valine ⇌ NADH + NH3 + H+ + 3-Methyl-2-oxobutanoate  (cytosol)
   Genes: SL103_RS01270

19. (S)-3-Hydroxyisobutyryl-CoA hydro-lyase, EC 4.2.1.17
   H2O + Methacrylyl-CoA ⇌ (S)-3-Hydroxyisobutyryl-CoA  (cytosol)
   Genes: SL103_RS26175 and SL103_RS30120 and SL103_RS13410 and SL103_RS28665 and SL103_RS23330 and SL103_RS02635 and SL103_RS09960 and SL103_RS23690 and SL103_RS26360

20. (2S,3S)-3-Hydroxy-2-methylbutanoyl-CoA hydro-liase, EC 4.2.1.17
   2-methyl-3-hydroxy-butyryl-CoA ⇌ H2O + Tiglyl-CoA  (cytosol)
   Genes: (SL103_RS26175 and SL103_RS30120 and SL103_RS13410 and SL103_RS28665 and SL103_RS23330 and SL103_RS02635 and SL103_RS09960 and SL103_RS23690 and SL103_RS26360) or SL103_RS23785

21. Branched-chain acyl-CoA dehydrogenase, EC 1.3.99.12
   FADH2 + Tiglyl-CoA → FAD + H+ + 2-Methylbutyryl-CoA  (cytosol)
   Genes: SL103_RS34470

22. Methylmalonyl-CoA epimerase, EC 5.1.99.1
   L-methylmalonyl-CoA ⇌ D-methylmalonyl-CoA  (cytosol)
   Genes: SL103_RS28950

23. 3-Methylbutanoyl-CoA:(acceptor) 2,3-oxidoreductase, EC 1.3.8.4, 1.3.99.10, 1.3.99.3
   FADH2 + Dimethylacryloyl-CoA → FAD + H+ + Isovaleryl-CoA  (cytosol)
   Genes: SL103_RS05390

24. L-Alanine:3-oxopropanoate aminotransferase, EC 2.6.1.18
   L-Alanine + 3-Oxo-2-methylpropanoate ⇌ Pyruvate + L-3-Amino-isobutyrate  (cytosol)
   Genes: SL103_RS27715

25. (R)-Methylmalonyl-CoA CoA-carbonylmutase, EC 5.4.99.2
   L-methylmalonyl-CoA ⇌ Succinyl-CoA  (cytosol)
   Genes: SL103_RS23945 and SL103_RS31335 and SL103_RS28870 and SL103_RS23940

Subsystem: Valine, leucine and isoleucine degradation